AGORA2 Enterococcus faecalis ERV31: Propanoate metabolism
Organism: Enterococcus faecalis ERV31
9 reactions and 15 genes.

reaction | equation | compartment | EC | gene rule | PMID
2HBO: 2-Hydroxybutyrate:NAD+ Oxidoreductase | 2-Hydroxybutyrate + Nicotinamide adenine dinucleotide ⇌ 2-Oxobutanoate + proton + Nicotinamide adenine dinucleotide - reduced | cytosol | 1.1.1.27 | HMPREF1332_RS12105 or WP_002355458.1 or HMPREF1332_RS01700 or WP_002356251.1 | -
OBTFL: 2-Oxobutanoate formate lyase | 2-Oxobutanoate + Coenzyme A → Formate + Propanoyl-CoA | cytosol | 2.3.1.54 | HMPREF1332_RS06035 | -
PTA2: Phosphate acetyltransferase | hydrogenphosphate + Propanoyl-CoA → Coenzyme A + Propanoyl phosphate | cytosol | 2.3.1.8 | WP_002355836.1 or HMPREF1332_RS00870 | -
PPAKr: Propionate kinase | ADP + Propanoyl phosphate ⇌ ATP + Propionate | cytosol | 2.7.2.1 | WP_002357064.1 or HMPREF1332_RS09685 | -
PYRCT: S 2 Methyl 3 oxopropanoyl CoA pyruvate carboxyltransferase | (S)-methylmalonyl-CoA(5-) + Pyruvate ⇌ Oxaloacetate + Propanoyl-CoA | cytosol | - | WP_002357411.1 or HMPREF1332_RS06535 | -
MALCOAPYRCT: Malonyl CoA pyruvate carboxytransferase | Malonyl-CoA + Pyruvate ⇌ Acetyl-CoA + Oxaloacetate | cytosol | - | WP_002357411.1 or HMPREF1332_RS06535 | -
AACOAT: Acetoacetyl Coenzyme A:Acetate Coa-Transferase | Acetoacetate + ATP + Coenzyme A → Acetoacetyl-CoA + AMP + Diphosphate | cytosol | 6.2.1.16 | unknown gene and HMPREF1332_RS12655 | -
BFAPT: ATP:branched-chain-fatty-acid 1-phosphotransferase | ATP + proton + Isobutyrate, 2-Methylpropanoate ⇌ 2-Methylpropanoyl phosphate + ADP | cytosol | - | WP_002416570.1 | -
MMSAD5: 3-Oxopropanoate:NADP+ oxidoreductase (decarboxylating, CoA-acetylating) | Coenzyme A + 3-oxopropanoate + Nicotinamide adenine dinucleotide phosphate ⇌ proton + Malonyl-CoA + Nicotinamide adenine dinucleotide phosphate - reduced | cytosol | - | HMPREF1332_RS14680 or WP_002382160.1 | -